Pentose phosphate pathway in Ligilactobacillus salivarius
Subsystem of Lactobacillus salivarius strain JCM 1040 (Tjmoutinho/Lactobacillus), a genome-scale metabolic model of Ligilactobacillus salivarius. It holds 13 reactions and 18 genes.
The model file names no subsystems; reactions are grouped by the subsystem or pathway that their identifiers have in BiGG, VMH, KEGG or MetaCyc, so a group may be only a fragment of its pathway.

1. ATP:D-ribose 5-phosphotransferase, EC 2.7.1.15
   ATP + D-Ribose ⇌ ADP + H+ + ribose-5-phosphate  (cytosol)
   Genes: 1624__SBML_DOT7SBML_DOT__peg_._1393

2. ATP:D-ribose-5-phosphate diphosphotransferase, EC 2.7.6.1
   ATP + ribose-5-phosphate ⇌ AMP + H+ + PRPP  (cytosol)
   Genes: 1624__SBML_DOT7SBML_DOT__peg_._1231 or 1624__SBML_DOT7SBML_DOT__peg_._626

3. Sedoheptulose-7-phosphate:D-glyceraldehyde-3-phosphate glycolaldehyde transferase, EC 2.2.1.1
   Glyceraldehyde3-phosphate + Sedoheptulose7-phosphate ⇌ ribose-5-phosphate + D-Xylulose5-phosphate  (cytosol)
   Genes: 1624__SBML_DOT7SBML_DOT__peg_._1117 or 1624__SBML_DOT7SBML_DOT__peg_._866

4. D-Ribose 1,5-phosphomutase, EC 5.4.2.2, 5.4.2.7
   Ribose 1-phosphate ⇌ ribose-5-phosphate  (cytosol)
   Genes: 1624__SBML_DOT7SBML_DOT__peg_._313

5. D-Ribulose-5-phosphate 3-epimerase, EC 5.1.3.1
   D-Ribulose5-phosphate ⇌ D-Xylulose5-phosphate  (cytosol)
   Genes: 1624__SBML_DOT7SBML_DOT__peg_._940 or 1624__SBML_DOT7SBML_DOT__peg_._567

6. D-Xylulose 5-phosphate D-glyceraldehyde-3-phosphate-lyase (adding phosphate; acetyl-phosphate-forming), EC 4.1.2.22, 4.1.2.9
   Phosphate + D-Xylulose5-phosphate → H2O + Glyceraldehyde3-phosphate + Acetylphosphate  (cytosol)
   Genes: 1624__SBML_DOT7SBML_DOT__peg_._1125 or 1624__SBML_DOT7SBML_DOT__peg_._1126 or 1624__SBML_DOT7SBML_DOT__peg_._525

7. sedoheptulose-7-phosphate:D-glyceraldehyde-3-phosphate glyceronetransferase, EC 2.2.1.2
   Glyceraldehyde3-phosphate + Sedoheptulose7-phosphate ⇌ D-fructose-6-phosphate + D-Erythrose4-phosphate  (cytosol)
   Genes: 1624__SBML_DOT7SBML_DOT__peg_._1118 or 1624__SBML_DOT7SBML_DOT__peg_._962

8. ATP:2-dehydro-3-deoxy-D-gluconate 6-phosphotransferase, EC 2.7.1.178, 2.7.1.45
   ATP + 2-keto-3-deoxygluconate ⇌ ADP + H+ + 2-Keto-3-deoxy-6-phosphogluconate  (cytosol)
   Genes: 1624__SBML_DOT7SBML_DOT__peg_._603

9. ATP:(R)-glycerate 2-phosphotransferase, EC 2.7.1.-, 2.7.1.165, 2.7.1.31
   ATP + Glycerate ⇌ ADP + H+ + 2-Phospho-D-glycerate  (cytosol)
   Genes: 1624__SBML_DOT7SBML_DOT__peg_._689

10. Deoxyribokinase, EC 2.7.1.15
   ADP + H+ + deoxyribose-5-phosphate ⇌ ATP + Thyminose  (cytosol)
   Genes: 1624__SBML_DOT7SBML_DOT__peg_._1393

11. beta-D-Glucose-6-phosphate:NADP+ 1-oxoreductase, EC 1.1.1.49
   NADP + beta-D-Glucose 6-phosphate ⇌ NADPH + H+ + 6-phospho-D-glucono-1-5-lactone  (cytosol)
   Genes: 1624__SBML_DOT7SBML_DOT__peg_._1436

12. 6-Phospho-D-glucono-1,5-lactone lactonohydrolase, EC 3.1.1.31
   H2O + 6-phospho-D-glucono-1-5-lactone → H+ + 6-Phospho-D-gluconate  (cytosol)
   Genes: 1624__SBML_DOT7SBML_DOT__peg_._194

13. 6-Phospho-D-gluconate:NADP+ 2-oxidoreductase (decarboxylating), EC 1.1.1.351, 1.1.1.44
   NADP + 6-Phospho-D-gluconate → NADPH + CO2 + D-Ribulose5-phosphate  (cytosol)
   Genes: 1624__SBML_DOT7SBML_DOT__peg_._1615

Genes: 1624__SBML_DOT7SBML_DOT__peg_._1393, 1624__SBML_DOT7SBML_DOT__peg_._603, 1624__SBML_DOT7SBML_DOT__peg_._940, 1624__SBML_DOT7SBML_DOT__peg_._567, 1624__SBML_DOT7SBML_DOT__peg_._689, 1624__SBML_DOT7SBML_DOT__peg_._194, 1624__SBML_DOT7SBML_DOT__peg_._1118, 1624__SBML_DOT7SBML_DOT__peg_._962, 1624__SBML_DOT7SBML_DOT__peg_._1231, 1624__SBML_DOT7SBML_DOT__peg_._626, 1624__SBML_DOT7SBML_DOT__peg_._1615, 1624__SBML_DOT7SBML_DOT__peg_._1125, 1624__SBML_DOT7SBML_DOT__peg_._1126, 1624__SBML_DOT7SBML_DOT__peg_._525, 1624__SBML_DOT7SBML_DOT__peg_._1117, 1624__SBML_DOT7SBML_DOT__peg_._866, 1624__SBML_DOT7SBML_DOT__peg_._1436, 1624__SBML_DOT7SBML_DOT__peg_._313